Beta oxidation of unsaturated fatty acids (n-9) (mitochondrial) in Homo sapiens
Subsystem of Generic genome-scale metabolic model of Homo sapiens (QuantitativeBiology/ai-hackathon-humangem), a genome-scale metabolic model of Homo sapiens. It holds 21 reactions and 12 genes.

reaction | equation | compartment | EC | gene rule | PMID
medium-chain acyl-CoA dehydrogenase ((13Z)-docosenoyl-CoA) | (13Z)-docosenoyl-CoA + FAD → FADH2 + trans,cis-2,13-docosadienoyl-CoA | mitochondria | 1.3.8.7, 1.3.8.8, 1.3.8.9, 1.3.99.- | ACADVL or ACADL or ACADM or ACAD9 | -
hydroxyacyl-CoA dehydrogenase trifunctional multienzyme complex | H2O + trans,cis-2,13-docosadienoyl-CoA → 3(S)-hydroxy-13-cis-docosenoyl-CoA | mitochondria | 4.2.1.17 | HADHA | -
3-hydroxyacyl-CoA dehydrogenase (3(S)-hydroxy-13-cis-docosenoyl-CoA) | 3(S)-hydroxy-13-cis-docosenoyl-CoA + NAD+ → 3-oxo-13cis-docosenoyl-CoA + H+ + NADH | mitochondria | 1.1.1.35, 1.1.1.211 | HSD17B10 and HADHA and HADH | -
acetyl-CoA C-acyltransferase (3-oxo-13cis-docosenoyl-CoA) | 3-oxo-13cis-docosenoyl-CoA + CoA → (11Z)-eicosenoyl-CoA + acetyl-CoA | mitochondria | 2.3.1.16, 1.1.1.211 | HADHA and HADHB and ACAA2 | -
medium-chain acyl-CoA dehydrogenase ((11Z)-eicosenoyl-CoA) | (11Z)-eicosenoyl-CoA + FAD → FADH2 + trans,cis-2,11-eicosadienoyl-CoA | mitochondria | 1.3.8.7, 1.3.8.8, 1.3.8.9, 1.3.99.- | ACADVL or ACADL or ACADM or ACAD9 | -
hydroxyacyl-CoA dehydrogenase trifunctional multienzyme complex | H2O + trans,cis-2,11-eicosadienoyl-CoA → 3(S)-hydroxy-11-cis-eicosenoyl-CoA | mitochondria | 4.2.1.17 | HADHA | -
3-hydroxyacyl-CoA dehydrogenase (3(S)-hydroxy-11-cis-eicosenoyl-CoA) | 3(S)-hydroxy-11-cis-eicosenoyl-CoA + NAD+ → 3-oxo-11-cis-eicosenoyl-CoA + H+ + NADH | mitochondria | 1.1.1.35, 1.1.1.211 | HSD17B10 and HADHA and HADH | -
acetyl-CoA C-acyltransferase (3-oxo-11-cis-eicosenoyl-CoA) | 3-oxo-11-cis-eicosenoyl-CoA + CoA → acetyl-CoA + oleoyl-CoA | mitochondria | 2.3.1.16, 1.1.1.211 | HADHA and HADHB and ACAA2 | -
medium-chain acyl-CoA dehydrogenase (oleoyl-CoA) | FAD + oleoyl-CoA → FADH2 + trans,cis-octadeca-2,9-dienoyl-CoA | mitochondria | 1.3.8.7, 1.3.8.8, 1.3.8.9, 1.3.99.- | ACADVL or ACADL or ACADM or ACAD9 | -
hydroxyacyl-CoA dehydrogenase trifunctional multienzyme complex | H2O + trans,cis-octadeca-2,9-dienoyl-CoA → (S)-3-hydroxyoleyleoyl-CoA | mitochondria | 4.2.1.17 | HADHA | -
3-hydroxyacyl-CoA dehydrogenase ((S)-3-hydroxyoleyleoyl-CoA) | (S)-3-hydroxyoleyleoyl-CoA + NAD+ → 3-oxooleoyl-CoA + H+ + NADH | mitochondria | 1.1.1.35, 1.1.1.211 | HSD17B10 and HADHA and HADH | -
acetyl-CoA C-acyltransferase (3-oxooleoyl-CoA) | 3-oxooleoyl-CoA + CoA → 7-hexadecenoyl-CoA + acetyl-CoA | mitochondria | 2.3.1.16, 1.1.1.211 | HADHA and HADHB and ACAA2 | -
medium-chain acyl-CoA dehydrogenase (7-hexadecenoyl-CoA) | 7-hexadecenoyl-CoA + FAD → FADH2 + trans,cis-hexadeca-2,7-dienoyl-CoA | mitochondria | 1.3.8.7, 1.3.8.8, 1.3.8.9, 1.3.99.- | ACADVL or ACADL or ACADM or ACAD9 | 1047780, 8973539, 11135616
hydroxyacyl-CoA dehydrogenase trifunctional multienzyme complex | H2O + trans,cis-hexadeca-2,7-dienoyl-CoA → (S)-3-hydroxy-7-hexadecenoyl-CoA | mitochondria | 4.2.1.17 | HADHA | 9920399, 10407780, 9568246, 7923814
3-hydroxyacyl-CoA dehydrogenase ((S)-3-hydroxy-7-hexadecenoyl-CoA) | (S)-3-hydroxy-7-hexadecenoyl-CoA + NAD+ → 3-oxo-7-hexadecenoyl-CoA + H+ + NADH | mitochondria | 1.1.1.35, 1.1.1.211 | HSD17B10 and HADHA and HADH | 7923814, 8319713, 11427448, 9920399
acetyl-CoA C-acyltransferase (3-oxo-7-hexadecenoyl-CoA) | 3-oxo-7-hexadecenoyl-CoA + CoA → 5-tetradecenoyl-CoA + acetyl-CoA | mitochondria | 2.3.1.16, 1.1.1.211 | HADHA and HADHB and ACAA2 | 7923814, 9920399, 9568246
medium-chain acyl-CoA dehydrogenase (5-tetradecenoyl-CoA) | 5-tetradecenoyl-CoA + FAD → FADH2 + trans,cis-myristo-2,5-dienoyl-CoA | mitochondria | 1.3.8.7, 1.3.8.8, 1.3.8.9, 1.3.99.- | ACADVL or ACADL or ACADM or ACAD9 | 1047780, 8973539, 11135616
hydroxyacyl-CoA dehydrogenase trifunctional multienzyme complex | H2O + trans,cis-myristo-2,5-dienoyl-CoA → cis-(3S)-hydroxytetradec-5-enoyl-CoA | mitochondria | 4.2.1.17 | HADHA | 9568246, 7923814, 9920399, 10407780
3-hydroxyacyl-CoA dehydrogenase (cis-(3S)-hydroxytetradec-5-enoyl-CoA) | cis-(3S)-hydroxytetradec-5-enoyl-CoA + NAD+ → 3-oxomyrist-5-enoyl-CoA + H+ + NADH | mitochondria | 1.1.1.35, 1.1.1.211 | HSD17B10 and HADHA and HADH | 8319713, 11427448, 9920399, 7923814
acetyl-CoA C-acyltransferase (3-oxomyrist-5-enoyl-CoA) | 3-oxomyrist-5-enoyl-CoA + CoA → (3Z)-dodecenoyl-CoA + acetyl-CoA | mitochondria | 2.3.1.16, 1.1.1.211 | HADHA and HADHB and ACAA2 | 9920399, 9568246, 7923814
3-cis-Dodecenoyl-CoA delta3-cis-delta2-trans-isomerase | (2E)-dodecenoyl-CoA ⇌ (3Z)-dodecenoyl-CoA | mitochondria | 5.3.3.8, 5.3.3.- | ECH1 or ECI1 or ECI2 | 8486162